One subsystem of Path2Models BMID000000140264, a genome-scale metabolic model of Escherichia coli O1:K1 / APEC: 19 reactions and 37 genes.
The model assigns no subsystems; reactions are grouped by the KEGG pathway of their KEGG reaction, so a group may be only a fragment of its pathway. Arrows are two-way because the pipeline did not curate directions.

reaction | equation | compartment | EC | gene rule | PMID
Butanoyl-CoA:oxygen 2-oxidoreductase | H(+) + crotonoyl-CoA(4-) + FADH2 <=> H(+) + butanoyl-CoA + FAD | intracellular | 1.3.3.6, 1.3.8.1, 1.3.8.7, 1.3.99.-, 1.3.99.2, 1.3.99.3 | APECO1_1746 | -
butanal:NAD+ oxidoreductase (CoA-acylating) | H(+) + NADH(2-) + butanoyl-CoA <=> butanal + CoA + NAD(+) | intracellular | 1.2.1.10, 1.2.1.57 | APECO1_355 | -
(S)-3-Hydroxybutanoyl-CoA:NAD+ oxidoreductase | H(+) + NADH(2-) + acetoacetyl-CoA(4-) <=> (S)-3-hydroxybutanoyl-CoA(4-) + NAD(+) | intracellular | 1.1.1.157, 1.1.1.211, 1.1.1.35 | APECO1_2611 or APECO1_4225 | -
(S)-3-Hydroxybutanoyl-CoA hydro-lyase | H2O + crotonoyl-CoA(4-) <=> (S)-3-hydroxybutanoyl-CoA(4-) | intracellular | 4.2.1.-, 4.2.1.116, 4.2.1.17, 4.2.1.55 | APECO1_2611 or APECO1_4225 | -
(S)-3-Hydroxybutanoyl-CoA 3-epimerase | (R)-3-hydroxybutanoyl-CoA(4-) <=> (S)-3-hydroxybutanoyl-CoA(4-) | intracellular | 5.1.2.3 | APECO1_2611 or APECO1_4225 | -
(S)-3-Hydroxybutanoyl-CoA:NADP+ oxidoreductase | H(+) + acetoacetyl-CoA(4-) + NADPH <=> (S)-3-hydroxybutanoyl-CoA(4-) + NADP(+) | intracellular | 1.1.1.157, 1.1.1.35 | APECO1_2611 or APECO1_4225 | -
Succinate-semialdehyde:NADP+ oxidoreductase | 2 H(+) + succinate(2-) + NADPH <=> 4-oxobutanoate + H2O + NADP(+) | intracellular | 1.2.1.16, 1.2.1.79 | APECO1_3859 | -
Succinate-semialdehyde:NAD+ oxidoreductase | 2 H(+) + NADH(2-) + succinate(2-) <=> 4-oxobutanoate + H2O + NAD(+) | intracellular | 1.2.1.16, 1.2.1.24 | APECO1_3859 | -
Butanoyl-CoA:(acceptor) 2,3-oxidoreductase | H(+) + NADH(2-) + crotonoyl-CoA(4-) <=> butanoyl-CoA + NAD(+) | intracellular | 1.3.1.44, 1.3.8.1, 1.3.99.2 | APECO1_1746 | -
Butanoyl-CoA:acetate CoA-transferase | acetyl-CoA(4-) + butyrate <=> butanoyl-CoA + acetate | intracellular | 2.8.3.8 | APECO1_4337 or APECO1_4338 | -
Butanoate:CoA ligase (AMP-forming) | diphosphate(3-) + AMP + butanoyl-CoA <=> CoA + ATP + butyrate | intracellular | 6.2.1.2, 6.2.1.30 | APECO1_4337 or APECO1_4338 | -
4-aminobutanoate:2-oxoglutarate aminotransferase | 4-oxobutanoate + L-glutamate <=> 4-aminobutanoate + 2-oxoglutarate | intracellular | 2.6.1.19 | APECO1_3858 | -
L-glutamate 1-carboxy-lyase (4-aminobutanoate-forming) | H(+) + L-glutamate <=> CO(2) + 4-aminobutanoate | intracellular | 4.1.1.15, 4.1.1.19 | APECO1_2931 or APECO1_621 | -
4-aminobutyrate transaminase (pyruvate dependent) | 4-oxobutanoate + L-alanine zwitterion <=> 4-aminobutanoate + pyruvate | intracellular | 2.6.1.-, 2.6.1.96 | APECO1_3858 | -
pyruvate:pyruvate acetaldehydetransferase (decarboxylating) | H(+) + 2 pyruvate <=> CO(2) + 2-acetyllactate | intracellular | 2.2.1.6, 4.1.3.18 | APECO1_1906 or APECO1_1907 or APECO1_2702 or APECO1_2703 or APECO1_2781 or APECO1_2782 | -
pyruvate:ferredoxin 2-oxidoreductase (CoA-acetylating) | H(+) + CO(2) + reduced ferredoxin + acetyl-CoA(4-) <=> CoA + oxidized ferredoxin + pyruvate | intracellular | 1.2.7.-, 1.2.7.1 | APECO1_1270 or APECO1_15 or APECO1_1869 or APECO1_1870 or APECO1_1871 or APECO1_2293 or APECO1_2408 or APECO1_2516 or APECO1_3310 or APECO1_551 | -
Acetyl-CoA:formate C-acetyltransferase | CoA + pyruvate <=> acetyl-CoA(4-) + formate | intracellular | 1.97.1.4, 2.3.1.54 | APECO1_1270 or APECO1_15 or APECO1_2293 or APECO1_2516 or APECO1_3310 or APECO1_1869 or APECO1_1870 or APECO1_1871 or APECO1_2408 | -
Acetyl-CoA:acetyl-CoA C-acetyltransferase | CoA + acetoacetyl-CoA(4-) <=> 2 acetyl-CoA(4-) | intracellular | 2.3.1.16, 2.3.1.9 | APECO1_3662 or APECO1_4335 or APECO1_43352 | -
Succinate:ubiquinone oxidoreductase | succinate(2-) + Ubiquinone <=> Ubiquinol + fumarate(2-) | intracellular | 1.3.5.1 | APECO1_1354 or APECO1_1355 or APECO1_1356 or APECO1_1357 or APECO1_2235 or APECO1_2236 or APECO1_2237 or APECO1_2238 | -

Subsystem: Butanoate metabolism